A KEGG organism pathway
Organism: Riemerella anatipestifer RA-CH-2 (Prokaryotes > Bacteria > Bacteroidota > Riemerella)
Genes are placed on KEGG's reference pathway by orthology. The organism may not use every step.

Reaction sequence 1
(1) D-Ribulose 5-phosphate => D-Arabinose 5-phosphate. D-Arabinose 5-phosphate <=> D-Ribulose 5-phosphate (R01530, EC 5.3.1.13). Catalysed by arabinose-5-phosphate isomerase: G148_1527.
(2) D-Arabinose 5-phosphate => 3-Deoxy-D-manno-octulosonate 8-phosphate. 3-Deoxy-D-manno-octulosonate 8-phosphate + Orthophosphate <=> Phosphoenolpyruvate + D-Arabinose 5-phosphate + H2O (R03254, EC 2.5.1.55). Catalysed by 2-dehydro-3-deoxyphosphooctonate aldolase (KDO 8-P synthase): G148_1667.
(3) 3-Deoxy-D-manno-octulosonate 8-phosphate => 3-Deoxy-D-manno-octulosonate. 3-Deoxy-D-manno-octulosonate 8-phosphate + H2O <=> 3-Deoxy-D-manno-octulosonate + Orthophosphate (R03350, EC 3.1.3.45). Catalysed by 3-deoxy-D-manno-octulosonate 8-phosphate phosphatase (KDO 8-P phosphatase): G148_0712.
(4) 3-Deoxy-D-manno-octulosonate => CMP-3-deoxy-D-manno-octulosonate. CTP + 3-Deoxy-D-manno-octulosonate <=> Diphosphate + CMP-3-deoxy-D-manno-octulosonate (R03351, EC 2.7.7.38). Catalysed by 3-deoxy-manno-octulosonate cytidylyltransferase (CMP-KDO synthetase): G148_0939.

Reaction sequence 2
(1) D-Glucose 1-phosphate => dTDP-glucose. dTTP + D-Glucose 1-phosphate <=> Diphosphate + dTDP-glucose (R02328, EC 2.7.7.24). Catalysed by glucose-1-phosphate thymidylyltransferase: G148_0104, G148_0883.
(2) dTDP-glucose => dTDP-4-oxo-6-deoxy-D-glucose. dTDP-glucose <=> dTDP-4-oxo-6-deoxy-D-glucose + H2O (R06513, EC 4.2.1.46). Catalysed by dTDP-glucose 4,6-dehydratase: G148_0882.
(3) dTDP-4-oxo-6-deoxy-D-glucose <=> dTDP-4-dehydro-beta-L-rhamnose (R06514, EC 5.1.3.13). Catalysed by dTDP-4-dehydrorhamnose 3,5-epimerase: G148_0881.
(4) dTDP-4-dehydro-beta-L-rhamnose => dTDP-L-rhamnose. dTDP-L-rhamnose + NADP+ <=> dTDP-4-dehydro-beta-L-rhamnose + NADPH + H+ (R02777, EC 1.1.1.133). Catalysed by dTDP-4-dehydrorhamnose reductase: G148_0555.

Reaction sequence 3
(1) UDP-N-acetyl-alpha-D-glucosamine => UDP-N-acetyl-2-amino-2-deoxy-D-glucuronate. UDP-N-acetyl-alpha-D-glucosamine + 2 NAD+ + H2O <=> UDP-N-acetyl-2-amino-2-deoxy-D-glucuronate + 2 NADH + 2 H+ (R00421, EC 1.1.1.136). Catalysed by UDP-N-acetyl-D-glucosamine/UDP-N-acetyl-D-galactosamine dehydrogenase: G148_0867.
(2) UDP-N-acetyl-2-amino-2-deoxy-D-glucuronate <=> UDP-N-acetyl-D-galactosaminuronic acid (R08706, EC 5.1.3.45). Catalysed by UDP-N-acetylglucosamine/UDP-N-acetyl-alpha-D-glucosaminouronate 4-epimerase: G148_0865.
(3) From the substrate of step 1: UDP-N-acetyl-alpha-D-glucosamine <=> UDP-N-acetyl-D-galactosamine (R00418, EC 5.1.3.7). Catalysed by UDP-N-acetylglucosamine/UDP-N-acetyl-alpha-D-glucosaminouronate 4-epimerase: G148_0865.
(4) UDP-N-acetyl-D-galactosamine => UDP-N-acetyl-D-galactosaminuronic acid. UDP-N-acetyl-D-galactosamine + 2 NAD+ + H2O <=> UDP-N-acetyl-D-galactosaminuronic acid + 2 NADH + 2 H+ (R06894, EC 1.1.1.-). Catalysed by UDP-N-acetyl-D-glucosamine/UDP-N-acetyl-D-galactosamine dehydrogenase: G148_0867.

Reaction sequence 4
(1) D-Fructose 6-phosphate <=> D-Mannose 6-phosphate. D-Mannose 6-phosphate <=> D-Fructose 6-phosphate (R00772, EC 5.3.1.8). Catalysed by mannose-6-phosphate isomerase: G148_0622.
(2) D-Mannose 6-phosphate <=> D-Mannose 1-phosphate (R01818, EC 5.4.2.8). Catalysed by phosphomannomutase: G148_0500.
(3) D-Mannose 1-phosphate => GDP-mannose. GTP + D-Mannose 1-phosphate <=> Diphosphate + GDP-mannose (R00885, EC 2.7.7.13). Catalysed by mannose-1-phosphate guanylyltransferase: G148_0342.

Reaction sequence 5
(1) UDP-glucose => UDP-glucuronate. UDP-glucose + H2O + 2 NAD+ <=> UDP-glucuronate + 2 NADH + 2 H+ (R00286, EC 1.1.1.22). Catalysed by UDPglucose 6-dehydrogenase: G148_0063.
(2) UDP-glucuronate <=> UDP-D-galacturonate (R01385, EC 5.1.3.6). Catalysed by UDP-glucuronate 4-epimerase: G148_0261.

Reaction sequence 6
(1) UDP-glucose <=> UDP-alpha-D-galactose (R00291, EC 5.1.3.2). Catalysed by UDP-glucose 4-epimerase: G148_1240.
(2) UDP-alpha-D-galactose <=> UDP-alpha-D-galactofuranose (R00505, EC 5.4.99.9). Catalysed by UDP-galactopyranose mutase: G148_0116.

Reaction sequence 7 (genes listed for only part of it)
(1) D-Fructose 6-phosphate => D-Glucosamine 6-phosphate. L-Glutamine + D-Fructose 6-phosphate <=> L-Glutamate + D-Glucosamine 6-phosphate (R00768, EC 2.6.1.16). Catalysed by glutamine---fructose-6-phosphate transaminase (isomerizing): G148_1944.
(2) D-Glucosamine 6-phosphate => alpha-D-Glucosamine 1-phosphate. Reaction R02060. No gene is listed for this step.
(3) alpha-D-Glucosamine 1-phosphate => N-Acetyl-alpha-D-glucosamine 1-phosphate. Reaction R05332. No gene is listed for this step.
(4) N-Acetyl-alpha-D-glucosamine 1-phosphate => UDP-N-acetyl-alpha-D-glucosamine. Reaction R00416. No gene is listed for this step.
(5) UDP-N-acetyl-alpha-D-glucosamine => UDP-N-acetyl-3-(1-carboxyvinyl)-D-glucosamine. Phosphoenolpyruvate + UDP-N-acetyl-alpha-D-glucosamine <=> UDP-N-acetyl-3-(1-carboxyvinyl)-D-glucosamine + Orthophosphate (R00660, EC 2.5.1.7). Catalysed by UDP-N-acetylglucosamine 1-carboxyvinyltransferase: G148_0459.
(6) UDP-N-acetyl-3-(1-carboxyvinyl)-D-glucosamine => UDP-N-acetylmuramate. UDP-N-acetylmuramate + NAD+ <=> UDP-N-acetyl-3-(1-carboxyvinyl)-D-glucosamine + NADH + H+ (R03191, EC 1.3.1.98). Catalysed by UDP-N-acetylmuramate dehydrogenase: G148_0452. Alternatively: UDP-N-acetylmuramate + NADP+ <=> UDP-N-acetyl-3-(1-carboxyvinyl)-D-glucosamine + NADPH + H+ (R03192, EC 1.3.1.98). Catalysed by UDP-N-acetylmuramate dehydrogenase: G148_0452.

Reaction sequence 8 (genes listed for only part of it)
(1) UDP-N-acetyl-alpha-D-glucosamine => UDP-N-acetyl-2-amino-2-deoxy-D-glucuronate. Reaction R00421 (G148_0867), as in step 1 of reaction sequence 3.
(2) UDP-N-acetyl-2-amino-2-deoxy-D-glucuronate => UDP-2-acetamido-2-deoxy-alpha-D-ribo-hex-3-uluronate. UDP-N-acetyl-2-amino-2-deoxy-D-glucuronate + NAD+ <=> UDP-2-acetamido-2-deoxy-alpha-D-ribo-hex-3-uluronate + NADH + H+ (R10140, EC 1.1.1.335). Catalysed by UDP-N-acetyl-2-amino-2-deoxyglucuronate dehydrogenase: G148_0432.
(3) UDP-2-acetamido-2-deoxy-alpha-D-ribo-hex-3-uluronate => UDP-2-acetamido-3-amino-2,3-dideoxy-alpha-D-glucuronate. UDP-2-acetamido-2-deoxy-alpha-D-ribo-hex-3-uluronate + L-Glutamate <=> UDP-2-acetamido-3-amino-2,3-dideoxy-alpha-D-glucuronate + 2-Oxoglutarate (R10141, EC 2.6.1.98). Catalysed by UDP-2-acetamido-2-deoxy-ribo-hexuluronate aminotransferase: G148_1239.
(4) UDP-2-acetamido-3-amino-2,3-dideoxy-alpha-D-glucuronate => UDP-2,3-diacetamido-2,3-dideoxy-alpha-D-glucuronate. Reaction R10100. No gene is listed for this step.
(5) UDP-2,3-diacetamido-2,3-dideoxy-alpha-D-glucuronate => UDP-2,3-diacetamido-2,3-dideoxy-alpha-D-mannuronate. Reaction R09600. No gene is listed for this step.

Reaction sequence 9 (genes listed for only part of it)
(1) 1,6-Anhydro-N-acetyl-beta-muramate => N-Acetylmuramic acid 6-phosphate. ATP + 1,6-Anhydro-N-acetyl-beta-muramate + H2O <=> ADP + N-Acetylmuramic acid 6-phosphate (R12755, EC 2.7.1.170). Catalysed by anhydro-N-acetylmuramic acid kinase: G148_1363.
(2) N-Acetylmuramic acid 6-phosphate => N-Acetylmuramate. Reaction R11785. No gene is listed for this step.
(3) N-Acetylmuramate => N-Acetylmuramic acid alpha-1-phosphate. N-Acetylmuramate + ATP <=> N-Acetylmuramic acid alpha-1-phosphate + ADP (R11024, EC 2.7.1.221). Catalysed by N-acetylmuramate 1-kinase: G148_0142.
(4) N-Acetylmuramic acid alpha-1-phosphate => UDP-N-acetylmuramate. N-Acetylmuramic acid alpha-1-phosphate + UTP <=> UDP-N-acetylmuramate + Diphosphate (R11025, EC 2.7.7.99). Catalysed by N-acetyl-alpha-D-muramate 1-phosphate uridylyltransferase: G148_0265.

Reaction sequence 10 (genes listed for only part of it)
(1) alpha-D-Glucose => alpha-D-Glucose 6-phosphate. ATP + alpha-D-Glucose <=> ADP + alpha-D-Glucose 6-phosphate (R01786, EC 2.7.1.2). Catalysed by glucokinase: G148_2037; glucokinase: G148_0255.
(2) alpha-D-Glucose 6-phosphate => D-Glucose 1-phosphate. D-Glucose 1-phosphate <=> alpha-D-Glucose 6-phosphate (R00959, EC 5.4.2.2). Catalysed by phosphoglucomutase: G148_0936.
(3) D-Glucose 1-phosphate => UDP-glucose. Reaction R00289. No gene is listed for this step.

Further reactions
* alpha-D-Glucose 6-phosphate <=> D-Fructose 6-phosphate (R13199, EC 5.3.1.9). Catalysed by glucose-6-phosphate isomerase: G148_0859.
* UDP-L-arabinose <=> UDP-L-arabinofuranose (R09009, EC 5.4.99.9). Catalysed by UDP-galactopyranose mutase: G148_0116.
* N-Acetyl-D-glucosamine => N-Acetyl-alpha-D-glucosamine 1-phosphate. N-Acetyl-D-glucosamine + ATP <=> N-Acetyl-alpha-D-glucosamine 1-phosphate + ADP (R08968, EC 2.7.1.162, 2.7.1.-). Catalysed by N-acetylmuramate 1-kinase: G148_0142.

The pathway described above: Biosynthesis of nucleotide sugars - Riemerella anatipestifer RA-CH-2
KEGG pathway rae01250
Class: Pathway map

Modules complete in this genome
* CMP-KDO biosynthesis, ribulose-5P => CMP-KDO (M00063)
* dTDP-L-Rha biosynthesis, Glc-1P => dTDP-L-Rha (M00793)
* UDP-GalNAcA biosynthesis, UDP-GlcNAc => UDP-GalNAcA (M01036)
* UDP-GlcA/GalA biosynthesis, UDP-Glc => UDP-GlcA => UDP-GalA (M00999)
* UDP-Galf biosynthesis, UDP-Glc => UDP-Galf (M01004)
* GDP-Man biosynthesis, Fru-6P => GDP-Man (M01000)
